Nitrotoluene degradation - Salmonella enterica subsp. enterica serovar Paratyphi C
KEGG pathway sei00633
Organism: Salmonella enterica subsp. enterica serovar Paratyphi C (Prokaryotes > Bacteria > Enterobacteria > Salmonella)
Derived from the reference map by orthology, which does not show that the pathway is active here.
Class: Metabolism > Xenobiotics biodegradation and metabolism

Reactions
  Trinitrotoluene => 4-Hydroxylamino-2,6-dinitrotoluene. Trinitrotoluene + 2 NADPH + 2 H+ <=> 4-Hydroxylamino-2,6-dinitrotoluene + 2 NADP+ + H2O (R08014, EC 1.-.-.-). Catalysed by nitroreductase: nfsA (SPC_0913); nitroreductase / dihydropteridine reductase: nfnB (SPC_0590); N-ethylmaleimide reductase: nemA (SPC_2295).
  2,4-Diamino-6-nitrotoluene <=> 2,4-Diamino-6-hydroxylaminotoluene (R08034, EC 1.12.99.6). Catalysed by hydrogenase large subunit: SPC_1943, hyaB (SPC_2190), hybC (SPC_3216); hydrogenase small subunit: SPC_1944, hyaA (SPC_2189), hyb0 (SPC_3219).
  Trinitrotoluene => 4-Hydroxylamino-2,6-dinitrotoluene. Trinitrotoluene + 2 NADH + 2 H+ <=> 4-Hydroxylamino-2,6-dinitrotoluene + 2 NAD+ + H2O (R08017, EC 1.-.-.-). Catalysed by nitroreductase: nfsA; nitroreductase / dihydropteridine reductase: nfnB; N-ethylmaleimide reductase: nemA.
  Trinitrotoluene => 2-Hydroxylamino-4,6-dinitrotoluene. Trinitrotoluene + 2 NADH + 2 H+ <=> 2-Hydroxylamino-4,6-dinitrotoluene + 2 NAD+ + H2O (R08042, EC 1.-.-.-). Catalysed by nitroreductase: nfsA; nitroreductase / dihydropteridine reductase: nfnB; N-ethylmaleimide reductase: nemA.
